Pyrimidine metabolism in an organism or community that the file does not name
Subsystem of SRR9206222.asm1 (Gibbons-Lab/2021_microbiome_course_data), a genome-scale metabolic model of an organism or community that the file does not name. It holds 20 reactions and 8 genes.
The model file names no subsystems; reactions are grouped by the subsystem or pathway that their identifiers have in BiGG, VMH, KEGG or MetaCyc, so a group may be only a fragment of its pathway.

- Cytidine + DATP => CMP + DADP + H+ in the cytosol. DATP:cytidine 5'-phosphotransferase (EC 2.7.1.48), encoded by k141_58_8.
- DATP + Uridine => DADP + H+ + UMP in the cytosol. DATP:uridine 5'-phosphotransferase (EC 2.7.1.48), encoded by k141_58_8.
- DCMP + H2O + H+ => DUMP + Ammonium in the cytosol. DCMP deaminase (EC 3.5.4.12), encoded by k141_20_29 or k141_60_211.
- Cytidine + DGTP => CMP + DGDP + H+ in the cytosol. DGTP:cytidine 5'-phosphotransferase (EC 2.7.1.48), encoded by k141_58_8.
- DGTP + Uridine => DGDP + H+ + UMP in the cytosol. DGTP:uridine 5'-phosphotransferase (EC 2.7.1.48), encoded by k141_58_8.
- 5,6-dihydrouracil + H2O => N-Carbamoyl-beta-alanine + H+ in the cytosol. Dihydropyrimidinase (EC 3.5.2.2), encoded by k141_60_249.
- N-Carbamoyl-beta-alanine + H2O + 2 H+ => Beta-Alanine + CO2 + Ammonium in the cytosol. Beta-ureidopropionase (EC 3.5.1.6), encoded by k141_68_94.
- Cytidine + DTTP => CMP + DTDP + H+ in the cytosol. DTTP:cytidine 5'-phosphotransferase (EC 2.7.1.48), encoded by k141_58_8.
- DTTP + Uridine => DTDP + H+ + UMP in the cytosol. DTTP:uridine 5'-phosphotransferase (EC 2.7.1.48), encoded by k141_58_8.
- CTP + Reduced FMN => DCTP + FMN C17H19N4O9P + H2O in the cytosol. RNTR3_2, encoded by k141_45_42.
- Cytidine + DCTP => CMP + DCDP + H+ in the cytosol. DCTP:cytidine 5'-phosphotransferase (EC 2.7.1.48), encoded by k141_58_8.
- DCTP + Uridine => DCDP + H+ + UMP in the cytosol. DCTP:uridine 5'-phosphotransferase (EC 2.7.1.48), encoded by k141_58_8.
- Reduced FMN + UTP => DUTP + FMN C17H19N4O9P + H2O in the cytosol. RNTR4_2, encoded by k141_45_42.
- Cytidine + DUTP <=> CMP + DUDP + H+ in the cytosol. DUTP:cytidine 5'-phosphotransferase (EC 2.7.1.48), encoded by k141_58_8.
- DUTP + Uridine => DUDP + H+ + UMP in the cytosol. DUTP:uridine 5'-phosphotransferase (EC 2.7.1.48), encoded by k141_58_8.
- Cytidine + UTP => CMP + H+ + UDP in the cytosol. UTP:cytidine 5'-phosphotransferase (EC 2.7.1.48), encoded by k141_58_8.
- Uridine + UTP => H+ + UDP + UMP in the cytosol. UTP:uridine 5'-phosphotransferase (EC 2.7.1.48), encoded by k141_58_8.
- Cytidine + ITP => CMP + H+ + IDP in the cytosol. ITP:cytidine 5'-phosphotransferase (EC 2.7.1.48), encoded by k141_54_33 or k141_58_8.
- H+ + IDP + Phosphoenolpyruvate => ITP + Pyruvate in the cytosol. Pyruvate kinase(5) (EC 2.7.1.40), encoded by k141_34_21.
- ITP + Uridine => H+ + IDP + UMP in the cytosol. Uridine kinase (ITP:Uridine) (EC 2.7.1.48), encoded by k141_54_33 or k141_58_8.

Genes: k141_68_94, k141_58_8, k141_20_29, k141_60_211, k141_60_249, k141_54_33, k141_34_21, k141_45_42